filtered-Reactions.tbl (DriesClose/Validation-PaRMMoSaHN): NAD salvage pathway I (PNC VI cycle)
Organism: an organism or community that the file does not name
7 reactions and 4 genes.

1. ATP:nicotinamide-nucleotide adenylyltransferase, EC 2.7.7.18
   ATP + Nicotinamide ribonucleotide <=> PPi + NAD  (cytosol)
   Genes: HFBJIN_02880

2. Nicotinamide amidohydrolase, EC 3.5.1.19
   H2O + Nicotinamide => NH3 + Niacin  (cytosol)
   Genes: HFBJIN_11065

3. Nicotinate D-ribonucleotide:diphosphate phosphoribosyltransferase, EC 6.3.4.21, 2.4.2.11
   PRPP + Niacin => PPi + Nicotinate ribonucleotide  (cytosol)
   Genes: HFBJIN_07460

4. ATP:nicotinamide-nucleotide adenylyltransferase, EC 2.7.7.18
   ATP + Nicotinate ribonucleotide <=> PPi + Deamido-NAD  (cytosol)
   Genes: HFBJIN_02880

5. deamido-NAD+:ammonia ligase (AMP-forming), EC 6.3.5.1
   NH3 + ATP + Deamido-NAD => PPi + 2 H+ + NAD + AMP  (cytosol)
   Genes: HFBJIN_05665

6. Deamido-NAD+:L-glutamine amido-ligase (AMP-forming), EC 6.3.5.1
   H2O + ATP + L-Glutamine + Deamido-NAD => PPi + 2 H+ + NAD + L-Glutamate + AMP  (cytosol)
   Genes: HFBJIN_05665

7. nicotinic acid mononucleotide pyrophosphorylase, EC 6.3.4.21, 2.4.2.11
   H2O + ATP + PRPP + Niacin => PPi + Phosphate + H+ + ADP + Nicotinate ribonucleotide  (cytosol)
   Genes: HFBJIN_07460